Reactions with no subsystem in Anaerococcus tetradius
Subsystem of 33036.3 (emmamglass/ProbioticsAndWomensHealth), a genome-scale metabolic model of Anaerococcus tetradius. It holds 100 reactions and 76 genes.
Gene identifiers with a prefix, such as bbe:BBR47_04720, appear to be sequence matches in KEGG and can belong to other species.

- N-Acetylmuramoyl-Ala + H2O ⇌ N-Acetyl-D-muramoate + L-Alanine in the cytosol. N-Acetylmuramoyl-Ala amidohydrolase (EC 3.5.1.28), encoded by bbe:BBR47_04720 or cohn:KCTCHS21_26610 or aoe:Clos_2439 or soi:I872_06310 or bcy:Bcer98_3449 or roc:HF520_02550 or sang:SAIN_1206 or cchv:BTM20_09165 or stc:str2006 or caw:Q783_05180 or cth:Cthe_0605.
- 0.05 L-Tryptophan + 0.5 L-Alanine + 0.25 L-Arginine + 0.5 L-Asparagine + 0.5 L-Aspartate + 0.05 L-Cysteine + 0.25 L-Glutamine + 0.5 L-Glutamate + 0.5 Glycine + 0.05 L-Histidine + 0.5 L-Isoleucine + 0.5 L-Leucine + 0.5 L-Lysine + 0.25 L-Methionine + 0.5 L-Phenylalanine + 0.25 L-Proline + 0.5 L-Serine + 0.5 L-Threonine + 0.25 L-Tyrosine + 0.5 L-Valine + H2O + 20 ATP → Protein biosynthesis + 20 ADP + 20 Phosphate in the cytosol. Protein biosynthesis, no gene assigned.
- 0.4 Protein biosynthesis + 0.15 RNA transcription + 0.05 DNA replication + 0.05 Lipid + 0.2 Cell Wall polymer + 0.2 Cofactor Pool + 20 H2O + 20 ATP → Biomass + 20 ADP + 20 Phosphate in the cytosol. Biomass Reaction, no gene assigned.
- UDP-glucose + H2O + NAD → UDPglucuronate + NADH + 4 H+ in the cytosol. Udp Glucose Nad 6 Oxidoreductase, encoded by apr:Apre_1256 or sst:SSUST3_0748.
- 3-Oxo-2-methylpropanoate + NAD + CoA ⇌ Propionyl-CoA + NADH + CO2 in the cytosol. 2-Methyl-3-oxopropanoate:NAD+ oxidoreductase (CoA-propanoylating) (EC 1.2.1.27), encoded by aji:C0Z10_00590.
- Adenosine 3-5-bisphosphate + H2O → Phosphate + AMP in the cytosol. 3'(2'),5'-BISPHOSPHATE-NUCLEOTIDASE-RXN (EC 3.1.3.7), encoded by kst:KSMBR1_2007 or dat:HRM2_10850 or epo:Epro_0792 or apr:Apre_0611.
- 2 GTP ⇌ cdiGMP + 2 PPi + 2 H+ in the cytosol. Pled (EC 2.7.7.65), encoded by gba:J421_2715 or mzi:HWN40_06070 or tjr:TherJR_1765 or nam:NAMH_0079 or mmaz:MmTuc01_3093 or mbu:Mbur_2108 or caby:Cabys_1654 or mev:Metev_1159 or ddf:DEFDS_0225 or mbd:MEBOL_005078 or slac:SKTS_23530 or pdc:CDIF630_00650.
- H2O + cdiGMP ⇌ 5'-Phosphoguanylyl(3'->5')guanosine + H+ in the cytosol. Phosphodiesterase (Misleading) (EC 3.1.4.52), encoded by vcl:VCLMA_A1440.
- Vitamin K + NADH + H+ ⇌ Reduced Vitamin K + NAD in the cytosol. NADH:(quinone-acceptor) oxidoreductase (EC 1.6.5.2), encoded by mtp:Mthe_1261 or dat:HRM2_16600.
- 2 Reducedferredoxin + 2 H+ ⇌ 2 Oxidizedferredoxin + H2 in the cytosol. (FeFe)-hydrogenase (EC 1.12.7.2, 1.12.99.-), encoded by nth:Nther_0884 or dwd:DSCW_39420.
- Isopentenyldiphosphate + DMAPP + H2 ⇌ neryl diphosphate + PPi + 4 H+ in the cytosol. RXN-11289, no gene assigned.
- neryl diphosphate + 3 H+ ⇌ neryl cation + PPi in the cytosol. RXN-11280, no gene assigned.
- neryl cation ⇌ alpha-terpinyl cation + H2 in the cytosol. RXN-11281, no gene assigned.
- O2 + Phenylacetyl-CoA + H2 ⇌ 1,2-Dihydroxy-1,2-dihydrophenylacetyl-CoA in the cytosol. Phenylacetyl-CoA oxygenase/reductase, no gene assigned.
- 1,2-Dihydroxy-1,2-dihydrophenylacetyl-CoA + 2 H2O + CoA ⇌ Acetyl-CoA + H+ + (3S)-3-Hydroxyadipyl-CoA + H2 in the cytosol. 1,2-Dihydroxy-1,2-dihydrophenylacetyl-CoA Hydratase/Isomerase/Ketothiolase complex, no gene assigned.
- 0.005 ABEE + 0.005 Mn2+ + 0.005 Na+ + 0.005 Ca2+ + 0.005 K+ + 0.005 BIOT + 0.005 PAN + 0.005 Pyridoxol + 0.005 Folate + 0.005 Nicotinamide + 0.005 Riboflavin + 0.005 Thiamin + 0.005 Co2+ + 0.005 Mg + 0.005 Fe2+ + 0.005 Cl- + 0.005 Acetyl-CoA + 0.0005 CoA + 0.0005 FAD + 0.005 NAD + 0.005 NADH + 0.005 NADP + 0.005 NADPH + 0.005 ATP + 0.005 ADP + 0.5 Phosphate + 0.005 PPi + 0.005 GTP + 0.005 GDP → Cofactor Pool in the cytosol. Cofactor Pool, no gene assigned.
- 5 NADH + PPi + AMP + 6 Acetyl-CoA + 6 H+ + 5 FADH2 → 5 H2O + ATP + 5 NAD + 6 CoA + 5 FAD + ddca in the cytosol. Fatty acid oxidation (Dodecanoate, Lauric Acid, C12:0), no gene assigned.
- ATP + NADPH + Acetyl-CoA + 2 L-Glutamate → NADP + ADP + Phosphate + CoA + 2-Oxoglutarate + N-Acetylornithine in the cytosol. Lumped Acetylornithine Synthesis (EC 1.2.1.38, 2.3.1.1, 2.6.1.11), no gene assigned.
- 2 ferredoxin (oxidized) 2[4Fe-4S] + CoA + 2-Oxoglutarate ⇌ 2 ferredoxin (reduced) 2[4Fe-4S] + CO2 + H+ + Succinyl-CoA in the cytosol. 2-oxoglutarate synthase (reversible), no gene assigned.
- CoA + Phenylpyruvate + 2 ferredoxin (oxidized) 2[4Fe-4S] ⇌ CO2 + H+ + Phenylacetyl-CoA + 2 ferredoxin (reduced) 2[4Fe-4S] in the cytosol. indolepyruvate ferredoxin oxidoreductase (phenylpyvurate), no gene assigned.
- 32 H2O + 32 ATP + N2 + 8 ferredoxin (reduced) 2[4Fe-4S] ⇌ 32 ADP + 32 Phosphate + 2 NH3 + 22 H+ + H2 + 8 ferredoxin (oxidized) 2[4Fe-4S] in the cytosol. nitrogenase, no gene assigned.
- O2 + 2-Oxoglutarate + L-Methionine ⇌ CO2 + Succinate + L-Methionine S-oxide in the cytosol. rxn45777_c, no gene assigned.
- H2O + 7 ATP + 14 NADPH + 8 Acetyl-CoA + 6 H+ → 14 NADP + 7 ADP + 7 Phosphate + 8 CoA + Palmitate in the cytosol. FA_Synth, no gene assigned.
- 2-hexadecanoyl-sn-glycerol 3-phosphate + H2O ⇌ 2 H+ + Glycerol-3-phosphate + Palmitate in the cytosol. Lysophospholipase L2 (2-acylglycerophosphotidate, n-C16:0) (EC 3.1.1.5), no gene assigned.
- CDP-1,2-ditetradecanoylglycerol + Glycerol-3-phosphate ⇌ Phosphatidylglycerophosphate ditetradecanoyl + CMP in the cytosol. Phosphatidylglycerol synthase (n-C14:0) (EC 2.7.8.5), no gene assigned.
- 0.005 Phosphatidylglycerophosphate dihexadecanoyl + 0.005 Phosphatidylglycerol dioctadecanoyl + 0.005 Diglucosyl-1,2 dipalmitoylglycerol + 0.005 Diglucosyl-1,2 dimyristoylglycerol + 0.005 Monoglucosyl-1,2 dipalmitoylglycerol + 0.005 Monoglucosyl-1,2 dimyristoylglycerol + 0.005 Phosphatidylglycerophosphate ditetradecanoyl → Lipid in the cytosol. Lipid composition, no gene assigned.
- Glycerol-3-phosphate + Myristoyl-ACP ⇌ 1-tetradecanoyl-sn-glycerol 3-phosphate + ACP in the cytosol. glycerol-3-phosphate acyltransferase (C14:0) (EC 2.3.1.15), no gene assigned.
- 14 NADPH + 13 H+ + Acetoacetyl-ACP + 7 Malonyl-acyl-carrierprotein- ⇌ Octadecynoyl-ACP + 8 H2O + 14 NADP + 7 CO2 + 7 ACP in the cytosol. Fatty acid biosynthesis (n-C18:2), no gene assigned.
- 1-tetradecanoyl-sn-glycerol 3-phosphate + H+ + Myristoyl-ACP ⇌ 1,2-ditetradecanoyl-sn-glycerol 3-phosphate + ACP in the cytosol. 1-tetradecanoyl-sn-glycerol 3-phosphate O-acyltransferase (n-C14:0) (EC 2.3.1.51), no gene assigned.
- 16 NADPH + 15 H+ + Acetoacetyl-ACP + 7 Malonyl-acyl-carrierprotein- ⇌ Octadecanoyl-ACP + 8 H2O + 16 NADP + 7 CO2 + 7 ACP in the cytosol. Fatty Acid Biosynthesis (N-C18:0), no gene assigned.
- 2 NADPH + 2 H+ + Octanoyl-ACP + Malonyl-acyl-carrierprotein- ⇌ H2O + 2 NADP + CO2 + Decanoyl-ACP + ACP in the cytosol. fatty-acyl-ACP synthase (n-C10:0ACP), mitochondrial, no gene assigned.
- 2 NADPH + 2 H+ + Decanoyl-ACP + Malonyl-acyl-carrierprotein- ⇌ H2O + 2 NADP + CO2 + Dodecanoyl-ACP + ACP in the cytosol. fatty-acyl-ACP synthase (n-C12:0ACP), mitochondrial, no gene assigned.
- Acetyl-ACP + 6 NADPH + 6 H+ + 3 Malonyl-acyl-carrierprotein- ⇌ 3 H2O + 6 NADP + 3 CO2 + Octanoyl-ACP + 3 ACP in the cytosol. fatty acyl-ACP synthase (n-C8:0ACP), mitochondrial, lumped reaction, no gene assigned.
- 12 NADPH + 12 H+ + Acetoacetyl-ACP + 5 Malonyl-acyl-carrierprotein- ⇌ 6 H2O + 12 NADP + 5 CO2 + Myristoyl-ACP + 5 ACP in the cytosol. Fatty acid biosynthesis (n-C14:0), no gene assigned.
- Palmitoyl-ACP + 4 NADPH + 2 O2 + 4 H+ + Malonyl-acyl-carrierprotein- ⇌ Octadecynoyl-ACP + 5 H2O + 4 NADP + CO2 + ACP in the cytosol. fatty-acyl-ACP synthase (n-C18:2ACP), mitochondrial, no gene assigned.
- H+ + Glycerol-3-phosphate + Octadecanoyl-ACP ⇌ 1-octadecanoyl-sn-glycerol 3-phosphate + ACP in the cytosol. glycerol-3-phosphate acyltransferase (C18:0) (EC 2.3.1.15), no gene assigned.
- 1-octadecanoyl-sn-glycerol 3-phosphate + 2 H+ + Octadecanoyl-ACP ⇌ 1,2-dioctadecanoyl-sn-glycerol 3-phosphate + ACP in the cytosol. 1-octadecanoyl-sn-glycerol 3-phosphate O-acyltransferase (n-C18:0) (EC 2.3.1.51), no gene assigned.
- 1-hexadecanoyl-sn-glycerol 3-phosphate + H+ + Palmitoyl-ACP ⇌ 1,2-dihexadecanoyl-sn-glycerol 3-phosphate + ACP in the cytosol. 1-hexadecanoyl-sn-glycerol 3-phosphate O-acyltransferase (n-C16:0) (EC 2.3.1.51), no gene assigned.
- 2 H+ + Glycerol-3-phosphate + Palmitoyl-ACP ⇌ ACP + 1-hexadecanoyl-sn-glycerol 3-phosphate in the cytosol. glycerol-3-phosphate acyltransferase (C16:0) (EC 2.3.1.15), no gene assigned.
- 1,2-Diacyl-sn-glycerol dihexadecanoyl + ATP ⇌ 1,2-dihexadecanoyl-sn-glycerol 3-phosphate + ADP in the cytosol. diacylglycerol kinase (n-C16:0) (EC 2.7.1.107), no gene assigned.
- CTP + 1,2-dihexadecanoyl-sn-glycerol 3-phosphate ⇌ CDP-1,2-dihexadecanoylglycerol + PPi + H+ in the cytosol. CDP-diacylglycerol synthetase (n-C16:0) (EC 2.7.7.41), no gene assigned.
- Glycerol-3-phosphate + CDP-1,2-dihexadecanoylglycerol ⇌ CMP + Phosphatidylglycerophosphate dihexadecanoyl in the cytosol. Phosphatidylglycerol synthase (n-C16:0) (EC 2.7.8.5), no gene assigned.
- H2O + 1,2-dihexadecanoyl-sn-glycerol 3-phosphate ⇌ H+ + Palmitate + 2-hexadecanoyl-sn-glycerol 3-phosphate in the cytosol. Phospholipase A1 (phosphatidate, n-C16:0) (periplasm) (EC 3.1.1.32), no gene assigned.
- cardiolipin tetraoctadecanoyl + H2O ⇌ 1,2-dioctadecanoyl-sn-glycerol 3-phosphate + Phosphatidylglycerol dioctadecanoyl in the cytosol. cardiolipin hydrolase (periplasm, n-C18:0), no gene assigned.
- 2 Phosphatidylglycerol dioctadecanoyl ⇌ cardiolipin tetraoctadecanoyl + Glycerol in the cytosol. cardiolipin synthase (periplasmic, n-C18:0), no gene assigned.
- 1,2-Diacyl-sn-glycerol ditetradecanoyl + ATP ⇌ 1,2-ditetradecanoyl-sn-glycerol 3-phosphate + ADP in the cytosol. diacylglycerol kinase (n-C14:0) (EC 2.7.1.107), no gene assigned.
- CDP-1,2-ditetradecanoylglycerol + H2O ⇌ CMP + H+ + 1,2-ditetradecanoyl-sn-glycerol 3-phosphate in the cytosol. CDP-Diacylglycerol pyrophostatase (n-C14:0) (EC 3.6.1.26), no gene assigned.
- alpha-terpinyl cation ⇌ (-)-beta-Phellandrene + H+ in the cytosol. RXN-11287, no gene assigned.
- 1,2-Diacyl-3-O-(alpha-D-glucopyranosyl)-sn-glycerol + UDP-glucose ⇌ Glcalpha1->2Glcalpha1->3acyl2Gro + UDP in the cytosol. Udp-Glucose:1,2-Diacyl-3-O-(Alpha-D-Glucopyranosyl)-Sn-Glycerol (1->2) Glucosyltransferase (EC 2.4.1.208), encoded by apr:Apre_0160.
- Adenylylselenate + ATP ⇌ 3'-Phosphoadenylylselenate + ADP + H+ in the cytosol. ATP:adenylylsulfate 3'-phosphotransferase (EC 2.7.1.25), encoded by aoz:HUE56_19560 or gob:Gobs_4662 or brk:CWS35_01960 or cad:Curi_c25190 or rpd:RPD_1153 or hhl:Halha_2370 or rop:ROP_09870.
- (2Z,6Z,10Z,14Z,18Z,22Z,26Z,30Z,34E,38E)-3,7,11,15,19,23,27,31,35,39,43-undecamethyltetratetraconta-2,6,10,14,18,22,26,30,34,38,42-undecaen-1-yl phosphate + UDP-glucose ⇌ alpha-D-Glucopyranosyl-diphospho-ditrans,octacis-undecaprenol + UMP in the cytosol. UDP-glucose:ditrans,octacis-undecaprenyl-phosphate glucose phosphotransferase (EC 2.7.8.31), encoded by nim:W01_08590 or met:M446_4990.
- Citrate ⇌ Isocitrate in the cytosol. Aconitate Hydratase, Glyoxysome (EC 4.2.1.3), encoded by apr:Apre_1102.
- 2-Propyn-1-al + H2O + NAD ⇌ Propynoate + NADH + 2 H+ in the cytosol. 2-Propyn-1-al:NAD+ oxidoreductase (EC 1.2.1.3), encoded by apr:Apre_1244 or apr:Apre_0503.
- 3alpha,7alpha-Dihydroxy-5beta-cholestan-26-al + H2O + NAD ⇌ 3alpha,7alpha-Dihydroxy-5beta-cholestanate + NADH + 2 H+ in the cytosol. 3alpha,7alpha-Dihydroxy-5beta-cholestan-26-al:NAD+ oxidoreductase (EC 1.2.1.3), encoded by apr:Apre_1244 or apr:Apre_0503.
- dTDPglucose ⇌ dTDP-galactose in the cytosol. dTDPglucose 4-epimerase (EC 5.1.3.2), encoded by apr:Apre_1672.
- 1,3-Bisphospho-D-glycerate + H2O → 3-Phosphoglycerate + Phosphate + H+ in the cytosol. Acylphosphatase (EC 3.6.1.7), encoded by apr:Apre_0986.
- Base Q + tRNA guanine ⇌ tRNA queuine + Guanine in the cytosol. tRNA-guanine:queuine tRNA-ribosyltransferase (EC 2.4.2.29), encoded by psf:PSE_3210 or apr:Apre_0907.
- ATP + N-Acetyl-beta-D-glucosamine ⇌ 2-acetamido-2-deoxy-1-O-phosphonato-alpha-D-glucopyranose + ADP + H+ in the cytosol. ATP:N-acetyl-D-glucosamine 1-phosphotransferase (EC 2.7.1.162), encoded by mro:MROS_1678 or mhey:H2LOC_009695.
- 2-Inosose → D-2,3-Diketo 4-deoxy-epi-inositol + H2O in the cytosol. R05659, encoded by phe:Phep_1346 or vte:BHY08_01330.
- tRNA with a 3' cytidine + CTP ⇌ tRNA with a 3' CC + PPi + H+ in the cytosol. CTP:tRNA cytidylyltransferase (EC 2.7.7.72), encoded by apr:Apre_0372.
- tRNA with a 3' CC + ATP ⇌ tRNA with a 3' CCA end + PPi + H+ in the cytosol. ATP:tRNA adenylyltransferase (EC 2.7.7.72), encoded by apr:Apre_0372.
- Purine + Ribose 1-phosphate → Nebularine + Phosphate in the cytosol. Purine-Nucleoside:Phosphate Ribosyltransferase (EC 2.4.2.1), encoded by apr:Apre_0971.
- 2-Hydroxyethyl-ThPP + Pyruvate ⇌ (2S)-2-hydroxy-2-methyl-3-oxobutanoate + TPP in the cytosol. (S)-2-Acetolactate pyruvate-lyase (carboxylating) (EC 2.2.1.6), encoded by ped:ING2D1G_1217 or ped:ING2D1G_1216.
- 2-Oxobutyrate + 2-Hydroxyethyl-ThPP ⇌ 2-Aceto-2-hydroxybutanoate + TPP in the cytosol. (S)-2-Aceto-2-hydroxybutanoate pyruvate-lyase (carboxylating) (EC 2.2.1.6), encoded by ped:ING2D1G_1217 or ped:ING2D1G_1216.
- Pyruvate + 2-Hydroxyethyl-ThPP ⇌ TPP + ALCTT in the cytosol. 2-Acetolactate pyruvate-lyase (carboxylating) (EC 2.2.1.6), encoded by ped:ING2D1G_1217 or ped:ING2D1G_1216.
- Monocarboxylic acid amide + H2O ⇌ NH3 + Carboxylic acid in the cytosol. Monocarboxylic acid amide amidohydrolase (EC 3.5.1.4), encoded by lagg:B0E33_10030 or vei:Veis_0353.
- tRNA uridine + C15812 + ATP ⇌ tRNA containing s2U + C15811 + PPi + AMP in the cytosol. [enzyme]-S-sulfanylcysteine:tRNA-uridine sulfurtransferase(ATP-hydrolysing) (EC 2.8.1.4), encoded by apr:Apre_0566.
- 3 Quinolinate + H+ + 5 PRPP → 13 CO + 6 PPi + 3 Nicotinate ribonucleotide in the cytosol. Nicotinate Nucleotide Pyrophosphate Phosphoribosyltransferase Carboxylating, encoded by phar:NCTC13077_01351.
- 14 Farnesylfarnesylgeraniol + 37 1-4-Dihydroxy-2-naphthoate ⇌ 27 CO2 + 14 PPi + 135 H+ + 47 2dmmq7 in the cytosol. R05617_c, encoded by fnc:HMPREF0946_01224.
- Starch ⇌ Dextrin in the cytosol. Alpha-Amylase, Amy3, Putative / 1,4-Alpha-D-Glucan Glucanohydrolase, Putative (EC 3.2.1.1), encoded by apr:Apre_1537.
- H2S2O3 + O-Acetyl-L-serine + trdrd ⇌ Acetate + H+ + Sulfite + L-Cysteine + trdox in the cytosol. O3-Acetyl-L-serine acetate-lyase (adding hydrogen sulfide) (EC 2.5.1.47, 2.5.1.49), encoded by apr:Apre_0955.
- 3 H2O + NADP + H2S ⇌ NADPH + 5 H+ + Sulfite in the cytosol. Hydrogen Sulfide Nadp Oxidoreductase, encoded by rpc:RPC_0660.
- L-Cysteine + O-Succinyl-L-homoserine → Cystathionine + Succinate + H+ in the cytosol. O-Succinylhomoserine (Thiol)-Lyase (EC 2.5.1.48), encoded by cgv:CGLAU_09920.
- 2-Dehydro-D-galactonate + NADP ⇌ 2,5-diketo-D-gluconate + NADPH + H+ in the cytosol. 2-dehydro-L-idonate:NADP+ 5-oxidoreductase (EC 1.1.1.274), encoded by plul:FOB45_24270.
- Aldoxime ⇌ R-CN + H2O in the cytosol. Acetaldehyde oxime hydro-lyase (EC 4.99.1.5), encoded by noh:G5V57_16060.
- NAD + 4-(Phosphonooxy)-threonine → NADH + CO2 + 3-Amino-2-oxopropyl phosphate in the cytosol. 4-(phosphonooxy)threonine:NAD oxidoreductase (EC 1.1.1.262), encoded by rhj:HZY79_12550.
- L-Serine + Selenohomocysteine ⇌ H2O + Selenocystathionine in the cytosol. L-Serine hydro-lyase (adding homocysteine) (EC 4.2.1.22), encoded by ial:IALB_2142.
- ATP + D-Fructose ⇌ ADP + H+ + D-fructose-6-phosphate in the cytosol. Fructokinase (EC 2.7.1.1, 2.7.1.4), encoded by apr:Apre_0154.
- H2O + ATP + Selenomethionine ⇌ Se-Adenosylselenomethionine + Phosphate + PPi + H+ in the cytosol. Atp:L-Selenomethione S-Adenosyltransferase (EC 2.5.1.6), encoded by apr:Apre_0177.
- Undecaprenyl-diphospho-N-acetylmuramoyl-(N-acetylglucosamine)-L-alanyl-gamma-D-glutamyl-L-lysyl-D-alanyl-D-alanine + Undecaprenyl-diphospho-N-acetylmuramoyl--N-acetylglucosamine-L-ala-D-glu-meso-2-6-diaminopimeloyl-D-ala-D-ala + 4 ATP + H2O → generic peptidoglycan (mass) + Bactoprenyl diphosphate + 0.5 D-Alanine + 4 ADP + 4 Phosphate in the cytosol. Peptidoglycan synthesis, no gene assigned.
- 0.05 Teichoic acid + 1.5 generic peptidoglycan (mass) → Cell Wall polymer in the cytosol. Gram positive cell wall biosynthesis, no gene assigned.
- ProtoporphyrinogenIX ⇌ 6 H+ + Protoporphyrin in the cytosol. protoporphyrinogen oxidase anaerobic, no gene assigned.
- 3 O2 + 6 H+ + ProtoporphyrinogenIX ⇌ 6 H2O + Protoporphyrin in the cytosol. Protoporphyrinogen oxidase (EC 1.3.3.4), no gene assigned.
- 0.5 CTP + 0.5 UTP + 2 ATP + 0.5 GTP + H2O → RNA transcription + 2 ADP + 2 Phosphate + PPi in the cytosol. RNA transcription, no gene assigned.
- Fenchyl alcohol + NADP ⇌ Geranial + NADPH + H+ in the cytosol. alcohol dehydrogenase [NAD(P)+] (EC 1.1.1.71), no gene assigned.
- H2O + NAD + 2 H+ + Geranial ⇌ NADH + Decanoate in the cytosol. Aldehyde Dehydrogenase [Nad(P)+] (EC 1.2.1.5), no gene assigned.
- 2 K+ [extracellular] + H2O [extracellular] + ATP [cytosol] + 3 Na+ [extracellular] ⇌ ADP [cytosol] + Phosphate [cytosol] + H+ [cytosol] + 2 K+ [cytosol] + 3 Na+ [cytosol]. Sodium Pump (EC 3.6.3.9, 7.2.2.l), no gene assigned.
- dATP + 0.5 dCTP + TTP + 0.5 dGTP + 4 ATP + H2O → DNA replication + 4 ADP + 4 Phosphate + PPi in the cytosol. DNA replication, no gene assigned.
- UDP-glucose + 1,2-Diacyl-sn-glycerol dihexadecanoyl ⇌ UDP + Monoglucosyl-1,2 dipalmitoylglycerol in the cytosol. palmitoyl-UDP-glucosyltransferase (monoglucosyl), no gene assigned.
- UDP-glucose + Monoglucosyl-1,2 dipalmitoylglycerol ⇌ UDP + Diglucosyl-1,2 dipalmitoylglycerol in the cytosol. palmitoyl-UDP-glucosyltransferase (diglucosyl), no gene assigned.
- CDPglycerol + N-Acetyl-beta-D-mannosaminyl-1,4-N-acetyl-D- glucosaminyldiphosphoundecaprenol → Teichoic acid + CMP in the cytosol. Teichoic acid biosynthesis, no gene assigned.
- UTP + Deoxyadenosine ⇌ UDP + H+ + dAMP in the cytosol. rxn47121_c, no gene assigned.
- UDP-glucose + 1,2-Diacyl-sn-glycerol ditetradecanoyl ⇌ UDP + Monoglucosyl-1,2 dimyristoylglycerol in the cytosol. myristoyl-UDP-glucosyltransferase (monoglucosyl), no gene assigned.
- UDP-glucose + Monoglucosyl-1,2 dimyristoylglycerol ⇌ UDP + Diglucosyl-1,2 dimyristoylglycerol in the cytosol. myristoyl-UDP-glucosyltransferase (diglucosyl), no gene assigned.
- 3 Nitrite ⇌ H2O + H+ + Nitrate + 2 NO in the cytosol. Nitrite:Nitrite Oxidoreductase (EC 1.7.6.1), no gene assigned.
- 2 O2 + 2 NO + NADH-P-OR-NOP ⇌ 2 Nitrate + H+ + NAD(P)+ in the cytosol. Nitric Oxide,Nad(P)H:Oxygen Oxidoreductase (EC 1.14.12.17), no gene assigned.
- O2 + 2 H+ + ABEE + NADH-P-OR-NOP ⇌ p-Aminophenol + H2O + CO2 + NAD(P)+ in the cytosol. 4-Aminobenzoate Hydroxylase (EC 1.14.13.27), no gene assigned.
- tetrahydrodipicolinate + NAD(P)+ ⇌ H+ + Dihydrodipicolinate + NADH-P-OR-NOP in the cytosol. Dihydrodipicolinate Reductase (EC 1.3.1.26), no gene assigned.
- Cyanoglycoside + H2O ⇌ Cyanohydrin + D-Glucose in the cytosol. Cyanoglycoside glucohydrolase (EC 3.2.1.21), encoded by apr:Apre_1591.
- UDP-glucose + Cyanohydrin ⇌ Cyanoglycoside + UDP in the cytosol. UDPglucose:(S)-4-hydroxymandelonitrile beta-D-glucosyltransferase (EC 2.4.1.178, 2.4.1.63, 2.4.1.85), no gene assigned.

Genes: bbe:BBR47_04720, cohn:KCTCHS21_26610, aoe:Clos_2439, soi:I872_06310, bcy:Bcer98_3449, roc:HF520_02550, sang:SAIN_1206, cchv:BTM20_09165, stc:str2006, caw:Q783_05180, cth:Cthe_0605, apr:Apre_1256, sst:SSUST3_0748, aji:C0Z10_00590, kst:KSMBR1_2007, dat:HRM2_10850, epo:Epro_0792, apr:Apre_0611, gba:J421_2715, mzi:HWN40_06070, tjr:TherJR_1765, nam:NAMH_0079, mmaz:MmTuc01_3093, mbu:Mbur_2108, caby:Cabys_1654, mev:Metev_1159, ddf:DEFDS_0225, mbd:MEBOL_005078, slac:SKTS_23530, pdc:CDIF630_00650, mtp:Mthe_1261, dat:HRM2_16600, nth:Nther_0884, dwd:DSCW_39420, cgv:CGLAU_09920, apr:Apre_0160, aoz:HUE56_19560, gob:Gobs_4662, brk:CWS35_01960, cad:Curi_c25190, rpd:RPD_1153, hhl:Halha_2370, rop:ROP_09870, apr:Apre_1591, nim:W01_08590, met:M446_4990, apr:Apre_1102, apr:Apre_1244, apr:Apre_0503, apr:Apre_1672, apr:Apre_0986, psf:PSE_3210, apr:Apre_0907, mro:MROS_1678, mhey:H2LOC_009695, vcl:VCLMA_A1440, phe:Phep_1346, vte:BHY08_01330, apr:Apre_0372, apr:Apre_0971, ped:ING2D1G_1217, ped:ING2D1G_1216, lagg:B0E33_10030, vei:Veis_0353, apr:Apre_0566, phar:NCTC13077_01351, fnc:HMPREF0946_01224, apr:Apre_1537, apr:Apre_0955, plul:FOB45_24270, noh:G5V57_16060, rhj:HZY79_12550, ial:IALB_2142, apr:Apre_0154, rpc:RPC_0660, apr:Apre_0177